L.1528 (cdanielmachado/yeast_36_strains): Tryptophan metabolism
Organism: Saccharomyces cerevisiae S288C
10 reactions and 9 genes.
The model file names no subsystems; reactions are grouped by the subsystem or pathway that their identifiers have in BiGG, VMH, KEGG or MetaCyc, so a group may be only a fragment of its pathway.

1. Acetyl CoA C acetyltransferase  mitochondrial (ACACT1m), EC 2.3.1.9
   2 Acetyl-CoA => Acetoacetyl-CoA + CoA  (mitochondria)
   Genes: ERG10 [YPL028W]

2. Aldehyde dehydrogenase  indole 3 acetaldehyde  NAD   mitochondrial (ALDD20xm), EC 1.2.1.3
   H2O + Indole 3 acetaldehyde + NAD+ => 2 H+ + Indole 3 acetate + NADH  (mitochondria)
   Genes: ALD4 [YOR374W]

3. L Tryptophanoxygen 2 3 oxidoreductase  decyclizing (TRPO2), EC 1.13.11.11, 1.13.11.52
   O2 + L-Tryptophan => L Formylkynurenine  (cytosol)
   Genes: BNA2 [YJR078W]

4. N Formyl L kynurenine amidohydrolase (FKYNH), EC 3.5.1.9
   L Formylkynurenine + H2O => L Kynurenine + Formate + H+  (cytosol)
   Genes: BNA3 [YJL060W]

5. Kynureninase (KYN), EC 3.7.1.3
   L Kynurenine + H2O => L-Alanine + Anthranilate + H+  (cytosol)
   Genes: BNA5 [YLR231C]

6. Kynurenine 3 monooxygenase (KYN3OX), EC 1.14.13.9
   L Kynurenine + H+ + NADPH + O2 => H2O + 3 Hydroxy L kynurenine + NADP+  (cytosol)
   Genes: BNA4 [YBL098W]

7. 3 Hydroxy L kynurenine hydrolase (HKYNH), EC 3.7.1.3
   H2O + 3 Hydroxy L kynurenine => 3 Hydroxyanthranilate + L-Alanine  (cytosol)
   Genes: BNA5 [YLR231C]

8. 3 hydroxyanthranilate 3 4 dioxygenase (3HAO), EC 1.13.11.6
   3 Hydroxyanthranilate + O2 => 2 Amino 3 carboxymuconate semialdehyde + H+  (cytosol)
   Genes: BNA1 [YJR025C]

9. Quinolinate Synthase  Eukaryotic (QUILSYN)
   2 Amino 3 carboxymuconate semialdehyde => H2O + H+ + Quinolinate  (cytosol)

10. Tryptophan transaminase (TRPTA), EC 2.6.1.27
   2-Oxoglutarate + L-Tryptophan <=> L-Glutamate + Indolepyruvate  (cytosol)
   Genes: ARO8 [YGL202W] or ARO9 [YHR137W]

Genes: BNA1, ERG10, ALD4, BNA3, BNA5, BNA4, BNA2, ARO8, ARO9